Path2Models BMID000000140592: Glyoxylate and dicarboxylate metabolism
Organism: Roseburia hominis (strain DSM 16839 / NCIMB 14029 / A2-183)
17 reactions and 28 genes.
The model assigns no subsystems; reactions are grouped by the KEGG pathway of their KEGG reaction, so a group may be only a fragment of its pathway. Arrows are two-way because the pipeline did not curate directions.

reaction | equation | compartment | EC | gene rule | PMID
MNXR30609_i: isocitrate hydro-lyase (cis-aconitate-forming) | H2O + cis-aconitate(3-) <=> isocitrate(3-) | intracellular | 4.2.1.3 | RHOM_RS15430 [RHOM_15890] | -
MNXR443_i: citrate hydro-lyase (cis-aconitate-forming) | H2O + cis-aconitate(3-) <=> citrate | intracellular | 4.2.1.3, 4.2.1.4 | RHOM_RS15430 [RHOM_15890] | -
MNXR1298_i: acetyl-CoA:oxaloacetate C-acetyltransferase (thioester-hydrolysing) | H2O + acetyl-CoA(4-) + oxaloacetate <=> H(+) + CoA + citrate | intracellular | 2.3.3.1, 2.3.3.3, 4.1.3.7 | RHOM_RS07795 [RHOM_07980] or RHOM_RS13335 [RHOM_13750] or RHOM_RS14805 [RHOM_15225] or MetaCyc_GHYQ_1622_MONOMER or MetaCyc_GHYQ_2779_MONOMER or MetaCyc_GHYQ_3089_MONOMER | -
MNXR341_i: Acetyl-CoA:acetyl-CoA C-acetyltransferase | CoA + acetoacetyl-CoA(4-) <=> 2 acetyl-CoA(4-) | intracellular | 2.3.1.16, 2.3.1.9 | RHOM_RS02660 [RHOM_02765] | -
MNXR32767_i: L-Glutamate:ammonia ligase (ADP-forming) | H(+) + L-glutamine zwitterion + ADP + phosphate <=> NH4(+) + ATP + L-glutamate | intracellular | 6.3.1.2 | RHOM_RS02425 [RHOM_02515] or glnA [RHOM_05285] or MetaCyc_GHYQ_505_MONOMER or MetaCyc_GHYQ_1088_MONOMER | -
MNXR35431_i: L-glutamate:ferredoxin oxidoreductase (transaminating) | 2 H(+) + 2 reduced ferredoxin + 2-oxoglutarate + L-glutamine zwitterion <=> 2 oxidized ferredoxin + 2 L-glutamate | intracellular | 1.4.7.1 | gltB [RHOM_09650] or MetaCyc_GHYQ_1958_MONOMER or MetaCyc_GHYQ_1959_MONOMER | -
MNXR2758_i: glycine synthase | glycine + (6S)-5,6,7,8-tetrahydrofolate + NAD(+) <=> NADH(2-) + CO(2) + NH4(+) + (6R)-5,10-methylenetetrahydrofolate | intracellular | 1.4.4.2, 1.8.1.4, 2.1.2.10 | - | -
MNXR2200_i: Formate:NAD+ oxidoreductase | formate + NAD(+) <=> NADH(2-) + CO(2) | intracellular | 1.2.1.2 | - | -
MNXR14888_i: 1,2-Ethanediol:NAD+ oxidoreductase | H(+) + NADH(2-) + glycolaldehyde <=> ethylene glycol + NAD(+) | intracellular | 1.1.1.77 | fucO [RHOM_02690] | -
MNXR3464_i: (S)-malate:NAD+ oxidoreductase | H(+) + NADH(2-) + oxaloacetate <=> NAD(+) + (S)-malate | intracellular | 1.1.1.299, 1.1.1.37, 1.1.1.38 | MetaCyc_GHYQ_3221_MONOMER | -
MNXR2619_i: 5,10-Methylenetetrahydrofolate:glycine hydroxymethyltransferase | (6R)-5,10-methylenetetrahydrofolate + H2O + glycine <=> L-serine + (6S)-5,6,7,8-tetrahydrofolate | intracellular | 2.1.2.1 | glyA [RHOM_11715] or MetaCyc_GHYQ_2372_MONOMER | -
MNXR5465_i: L-Serine:glyoxylate aminotransferase | L-serine + glyoxylate <=> glycine + 3-hydroxypyruvate | intracellular | 2.6.1.45 | glyA [RHOM_11715] | -
MNXR2317_i: 10-Formyltetrahydrofolate amidohydrolase | H2O + 10-formyltetrahydrofolate(2-) <=> H(+) + formate + (6S)-5,6,7,8-tetrahydrofolate | intracellular | 3.5.1.10 | - | -
MNXR2756_i: ATP:(R)-glycerate 3-phosphotransferase | H(+) + 3-phospho-D-glycerate + ADP <=> D-glycerate + ATP | intracellular | 2.7.1.31 | RHOM_RS10410 [RHOM_10690] | -
MNXR1487_i: 4-hydroxy-2-oxoglutarate glyoxylate-lyase (pyruvate-forming) | pyruvate + glyoxylate <=> 4-hydroxy-2-oxoglutarate(2-) | intracellular | 4.1.1.3, 4.1.2.14, 4.1.3.16 | RHOM_RS03740 [RHOM_03805] or MetaCyc_GHYQ_785_MONOMER | -
MNXR4193_i: 2-Phosphoglycolate phosphohydrolase | H2O + 2-phosphonatoglycolate(3-) <=> glycolate + phosphate | intracellular | 3.1.3.18 | RHOM_RS04170 [RHOM_04245] or RHOM_RS09450 [RHOM_09665] or RHOM_RS13745 [RHOM_14170] or RHOM_RS16310 [RHOM_16820] | -
MNXR154_i: (3R)-3-Hydroxybutanoyl-CoA hydro-lyase | H2O + crotonoyl-CoA(4-) <=> (R)-3-hydroxybutanoyl-CoA(4-) | intracellular | 1.1.1.36, 4.2.1.55 | RHOM_RS11580 [RHOM_11885] or MetaCyc_GHYQ_2406_MONOMER | -